One subsystem of 1897034.0 (lanl/friendlyNets), a genome-scale metabolic model of Firmicutes bacterium CAG:321_26_22: 4 reactions and 4 genes.
The model file names no subsystems; reactions are grouped by the subsystem or pathway that their identifiers have in BiGG, VMH, KEGG or MetaCyc, so a group may be only a fragment of its pathway.

- Glucose-1-phosphate + TTP -> PPi + dTDPglucose in the cytosol. dTTP:alpha-D-glucose-1-phosphate thymidylyltransferase (EC 2.7.7.24), encoded by OLA34125.1.
- dTDPglucose -> H2O + dTDP-4-oxo-6-deoxy-D-glucose in the cytosol. dTDPglucose 4,6-hydro-lyase (EC 4.2.1.46), encoded by OLA34122.1.
- dTDP-4-oxo-6-deoxy-D-glucose <-> dTDP-4-oxo-L-rhamnose in the cytosol. dTDP-4-dehydro-6-deoxy-D-glucose 3,5-epimerase (EC 5.1.3.13), encoded by OLA34124.1.
- dTDP-rhamnose + NADP <-> NADPH + H+ + dTDP-4-oxo-L-rhamnose in the cytosol. dTDP-6-deoxy-L-mannose:NADP+ 4-oxidoreductase (EC 1.1.1.133), encoded by OLA34123.1.

Subsystem: Streptomycin biosynthesis